Vitamin B2 metabolism in Anaerostipes nov ERR2221209
Subsystem of AGORA2 Anaerostipes nov ERR2221209, a genome-scale metabolic model of Anaerostipes nov ERR2221209, version 2.01. It holds 9 reactions and 9 genes.

1. 3,4-Dihydroxy-2-butanone-4-phosphate synthase, EC 4.1.99.12
   D-ribulose 5-phosphate(2-) -> 3,4-dihydroxy-2-butanone 4-phosphate + Formate + proton  (cytosol)
   Genes: ERR2221209.contigs.RAST.CDS.2961 and ERR2221209.contigs.RAST.CDS.2961
   MetaNetX MNXR26412

2. riboflavin synthase, EC 2.5.1.9
   4-(1-D-Ribitylamino)-5-aminouracil + 3,4-dihydroxy-2-butanone 4-phosphate -> 6,7-Dimethyl-8-(1-D-ribityl)lumazine + 2 Water + hydrogenphosphate  (cytosol)
   Genes: ERR2221209.contigs.RAST.CDS.2960
   MetaNetX MNXR82301

3. riboflavin synthase, EC 2.5.1.9
   2 6,7-Dimethyl-8-(1-D-ribityl)lumazine -> 4-(1-D-Ribitylamino)-5-aminouracil + Riboflavin  (cytosol)
   Genes: ERR2221209.contigs.RAST.CDS.2962
   MetaNetX MNXR84099

4. Riboflavin Kinase, EC 2.7.1.26
   ATP + Riboflavin -> ADP + FMN + proton  (cytosol)
   Genes: ERR2221209.contigs.RAST.CDS.584 and ERR2221209.contigs.RAST.CDS.584
   KEGG R00549; MetaNetX MNXR103429

5. FMN Adenylyltransferase, EC 2.7.7.2
   ATP + FMN + proton -> Flavin adenine dinucleotide oxidized + Diphosphate  (cytosol)
   Genes: ERR2221209.contigs.RAST.CDS.584 and ERR2221209.contigs.RAST.CDS.584
   Rhea 17240; KEGG R00161; MetaNetX MNXR95501

6. GTP cyclohydrolase II, EC 3.5.4.25
   GTP + 3 Water -> 2,5-Diamino-6-hydroxy-4-(5-phosphoribosylamino)-pyrimidine + Formate + 2 proton + Diphosphate  (cytosol)
   Genes: ERR2221209.contigs.RAST.CDS.2961
   MetaNetX MNXR2835

7. diaminohydroxyphosphoribosylaminopyrimidine deaminase, EC 3.5.4.26
   2,5-Diamino-6-hydroxy-4-(5-phosphoribosylamino)-pyrimidine + Water + proton -> 5-Amino-6-(5-phosphoribosylamino)uracil + Ammonium  (cytosol)
   Genes: ERR2221209.contigs.RAST.CDS.2963 and ERR2221209.contigs.RAST.CDS.2963
   MetaNetX MNXR82287

8. 5-amino-6-(5-phosphoribosylamino)uracil reductase, EC 1.1.1.193
   5-Amino-6-(5-phosphoribosylamino)uracil + proton + Nicotinamide adenine dinucleotide phosphate - reduced -> 5-Amino-6-(5-phosphoribitylamino)uracil + Nicotinamide adenine dinucleotide phosphate  (cytosol)
   Genes: ERR2221209.contigs.RAST.CDS.2963
   MetaNetX MNXR745

9. GTP diphosphokinase, EC 2.7.6.5
   ATP + GTP -> AMP + Guanosine 3-diphosphate 5-triphosphate + proton  (cytosol)
   Genes: ERR2221209.contigs.RAST.CDS.440 or ERR2221209.contigs.RAST.CDS.789 or (ERR2221209.contigs.RAST.CDS.3023 or ERR2221209.contigs.RAST.CDS.628)
   MetaNetX MNXR69192